One subsystem of Lactobacillus murinus strain KM-1 (Tjmoutinho/Lactobacillus), a genome-scale metabolic model of Ligilactobacillus murinus: 16 reactions and 18 genes.
The model file names no subsystems; reactions are grouped by the subsystem or pathway that their identifiers have in BiGG, VMH, KEGG or MetaCyc, so a group may be only a fragment of its pathway.

1. N-Acetylneuraminate pyruvate-lyase (N-acetyl-D-mannosamine-forming), EC 2.7.1.59, 4.1.3.3, 4.2.1.66
   Neu5Ac ⇌ Pyruvate + N-Acetyl-D-mannosamine  (cytosol)
   Genes: 1622_._16_._peg_._703 or 1622_._16_._peg_._703

2. ATP:N-acyl-D-mannosamine 6-phosphotransferase, EC 2.7.1.60
   ATP + N-Acetyl-D-mannosamine ⇌ ADP + H+ + N-Acetylmannosamine 6-phosphate  (cytosol)
   Genes: 1622_._16_._peg_._1548 or 1622_._16_._peg_._704

3. N-Acetyl-D-glucosamine 6-phosphate 2-epimerase, EC 5.1.3.9
   N-Acetyl-D-glucosamine 6-phosphate ⇌ N-Acetylmannosamine 6-phosphate  (cytosol)
   Genes: 1622_._16_._peg_._2393 or 1622_._16_._peg_._702

4. CDP-3,6-dideoxy-D-glucose 2-epimerase, EC 5.1.3.10
   CDPparatose ⇌ CDPtyvelose  (cytosol)
   Genes: 1622_._16_._peg_._628

5. N-Acetyl-D-glucosamine 1-phosphate 1,6-phosphomutase, EC 5.4.2.3
   N-Acetyl-D-glucosamine 6-phosphate ⇌ N-Acetyl-D-glucosamine1-phosphate  (cytosol)
   Genes: 1622_._16_._peg_._1514

6. UTP:N-acetyl-alpha-D-glucosamine-1-phosphate uridylyltransferase, EC 2.7.7.23
   UTP + N-Acetyl-D-glucosamine1-phosphate ⇌ PPi + UDP-N-acetylglucosamine  (cytosol)
   Genes: (1622_._16_._peg_._828 and 1622_._16_._peg_._828) or 1622_._16_._peg_._80

7. UDP-N-acetyl-D-glucosamine 2-epimerase, EC 3.2.1.183, 5.1.3.14
   H2O + UDP-N-acetylglucosamine → UDP + N-Acetyl-D-mannosamine  (cytosol)
   Genes: 1622_._16_._peg_._628

8. UDP-N-acetyl-D-glucosamine 4-epimerase, EC 5.1.3.2, 5.1.3.7
   UDP-N-acetylglucosamine ⇌ UDP-N-acetyl-D-galactosamine  (cytosol)
   Genes: 1622_._16_._peg_._1851

9. UDP-N-acetyl-D-glucosamine 2-epimerase, EC 5.1.3.14
   UDP-N-acetylglucosamine ⇌ UDP-N-acetyl-D-mannosamine  (cytosol)
   Genes: 1622_._16_._peg_._628

10. Phosphoenolpyruvate:UDP-N-acetyl-D-glucosamine 1-carboxyvinyl-transferase, EC 2.5.1.7
   UDP-N-acetylglucosamine + Phosphoenolpyruvate ⇌ Phosphate + UDP-N-acetylglucosamine enolpyruvate  (cytosol)
   Genes: 1622_._16_._peg_._1904 or 1622_._16_._peg_._776

11. UDP-N-acetylmuramate:NADP+ oxidoreductase, EC 1.1.1.158, 1.3.1.98
   NADP + UDP-MurNAc ⇌ NADPH + H+ + UDP-N-acetylglucosamine enolpyruvate  (cytosol)
   Genes: 1622_._16_._peg_._1193

12. N-Acetyl-D-glucosamine-6-phosphate amidohydrolase, EC 3.5.1.25
   H2O + N-Acetyl-D-glucosamine 6-phosphate ⇌ Acetate + D-Glucosamine phosphate  (cytosol)
   Genes: 1622_._16_._peg_._2353

13. D-glucosamine-6-phosphate aminohydrolase (ketol isomerizing), EC 3.5.99.6
   H2O + D-Glucosamine phosphate → NH3 + D-fructose-6-phosphate  (cytosol)
   Genes: 1622_._16_._peg_._1042

14. D-Glucosamine 1-phosphate 1,6-phosphomutase, EC 5.4.2.10
   D-Glucosamine1-phosphate ⇌ D-Glucosamine phosphate  (cytosol)
   Genes: 1622_._16_._peg_._1157 or 1622_._16_._peg_._1189

15. Acetyl-CoA:D-glucosamine-1-phosphate N-acetyltransferase, EC 2.3.1.157
   Acetyl-CoA + D-Glucosamine1-phosphate → CoA + H+ + N-Acetyl-D-glucosamine1-phosphate  (cytosol)
   Genes: 1622_._16_._peg_._828 and 1622_._16_._peg_._828

16. ATP:D-galacturonate 1-phosphotransferase, EC 2.7.1.44
   ATP + D-Galacturonate ⇌ ADP + H+ + D-Galacturonate 1-phosphate  (cytosol)
   Genes: 1622_._16_._peg_._1265

Genes: 1622_._16_._peg_._703, 1622_._16_._peg_._628, 1622_._16_._peg_._1851, 1622_._16_._peg_._1514, 1622_._16_._peg_._2353, 1622_._16_._peg_._1548, 1622_._16_._peg_._704, 1622_._16_._peg_._1042, 1622_._16_._peg_._2393, 1622_._16_._peg_._702, 1622_._16_._peg_._1193, 1622_._16_._peg_._1904, 1622_._16_._peg_._776, 1622_._16_._peg_._828, 1622_._16_._peg_._1265, 1622_._16_._peg_._1157, 1622_._16_._peg_._1189, 1622_._16_._peg_._80

Subsystem: Amino sugar and nucleotide sugar metabolism